Pathway: Phenylalanine metabolism - Xanthomonas oryzae pv. oryzae PXO86
KEGG pathway xoy00360
Organism: Xanthomonas oryzae pv. oryzae PXO86 (Prokaryotes > Bacteria > other Gammaproteobacteria > Xanthomonas)
Genes are placed on KEGG's reference pathway by orthology. The organism may not use every step.
Class: Metabolism > Amino acid metabolism

[Reactions]
* trans-Cinnamate => cis-3-(3-Carboxyethenyl)-3,5-cyclohexadiene-1,2-diol. trans-Cinnamate + Oxygen + NADH + H+ <=> cis-3-(3-Carboxyethenyl)-3,5-cyclohexadiene-1,2-diol + NAD+ (R06783, EC 1.14.12.19). Catalysed by 3-phenylpropionate/trans-cinnamate dioxygenase ferredoxin component: AZ54_17480.
* Phenylpropanoate => cis-3-(Carboxy-ethyl)-3,5-cyclo-hexadiene-1,2-diol. Phenylpropanoate + Oxygen + NADH + H+ <=> cis-3-(Carboxy-ethyl)-3,5-cyclo-hexadiene-1,2-diol + NAD+ (R06782, EC 1.14.12.19). Catalysed by 3-phenylpropionate/trans-cinnamate dioxygenase ferredoxin component: AZ54_17480.
* Phenylpyruvate <=> L-Phenylalanine. L-Phenylalanine + 2-Oxoglutarate <=> Phenylpyruvate + L-Glutamate (R00694, EC 2.6.1.57, 2.6.1.9). Catalysed by histidinol-phosphate aminotransferase: AZ54_12265; aromatic-amino-acid transaminase: AZ54_00090.
* D-Phenylalanine => Phenylpyruvate. D-Phenylalanine + H2O + Quinone <=> Phenylpyruvate + Ammonia + Hydroquinone (R01374, EC 1.4.5.1). Catalysed by D-amino-acid dehydrogenase: AZ54_07390, AZ54_21320.
* Phenylpyruvate => 2-Hydroxyphenylacetate. Phenylpyruvate + Oxygen <=> 2-Hydroxyphenylacetate + CO2 (R01372, EC 1.13.11.27). Catalysed by 4-hydroxyphenylpyruvate dioxygenase: AZ54_03465.
* Phenethylamine <=> Phenylacetaldehyde. Phenethylamine + Oxygen + H2O <=> Phenylacetaldehyde + Ammonia + Hydrogen peroxide (R02613, EC 1.4.3.4). Catalysed by monoamine oxidase: AZ54_18435.
* L-Phenylalanine => L-Tyrosine. Tetrahydrobiopterin + L-Phenylalanine + Oxygen <=> Dihydrobiopterin + L-Tyrosine + H2O (R01795, EC 1.14.16.1). Catalysed by phenylalanine-4-hydroxylase: AZ54_23810.
